Synthesis and degradation of ketone bodies in Isoptericola variabilis (strain 225)
Subsystem of Path2Models BMID000000141307, a genome-scale metabolic model of Isoptericola variabilis (strain 225). It holds 4 reactions and 6 genes.
The model assigns no subsystems; reactions are grouped by the KEGG pathway of their KEGG reaction, so a group may be only a fragment of its pathway. Arrows are two-way because the pipeline did not curate directions.

1. (R)-3-Hydroxybutanoate:NAD+ oxidoreductase (MNXR943_i), EC 1.1.1.30
   (R)-3-hydroxybutanoate + NAD(+) <-> H(+) + NADH(2-) + acetoacetate  (intracellular)
   Genes: Isova_0896 or MetaCyc_GI39_909_MONOMER
   KEGG R01361

2. succinyl-CoA:acetoacetate CoA-transferase (MNXR3946_i), EC 2.8.3.5
   acetoacetate + succinyl-CoA(5-) <-> acetoacetyl-CoA(4-) + succinate(2-)  (intracellular)
   Genes: Isova_0893 or Isova_0894
   KEGG R00410

3. Acetyl-CoA:acetyl-CoA C-acetyltransferase (MNXR341_i), EC 2.3.1.16, 2.3.1.9
   CoA + acetoacetyl-CoA(4-) <-> 2 acetyl-CoA(4-)  (intracellular)
   Genes: Isova_0334 or Isova_0892
   KEGG R00238

4. (S)-3-hydroxy-3-methylglutaryl-CoA acetoacetate-lyase (acetyl-CoA-forming) (MNXR2984_i), EC 4.1.3.4
   acetoacetate + acetyl-CoA(4-) <-> (3S)-3-hydroxy-3-methylglutaryl-CoA(5-)  (intracellular)
   KEGG R01360

Genes: Isova_0334, Isova_0892, Isova_0896, MetaCyc_GI39_909_MONOMER, Isova_0893, Isova_0894